One subsystem of SRR9220534.asm1 (Gibbons-Lab/2021_microbiome_course_data), a genome-scale metabolic model of an organism or community that the file does not name: 3 reactions and 4 genes.
The model file names no subsystems; reactions are grouped by the subsystem or pathway that their identifiers have in BiGG, VMH, KEGG or MetaCyc, so a group may be only a fragment of its pathway.

- 6 Aminopenicillanic acid [extracellular space] ⇌ 6 Aminopenicillanic acid [periplasm]. 6 aminopenicillanic acid transport via outer membrane porin, encoded by k141_34_9 or k141_51_12 or k141_56_62 or k141_68_37.
- H2O + Penicillin G C16H18N2O4S ⇌ 6 Aminopenicillanic acid + Phenylacetic acid in the periplasm. Penicillin Amidase (EC 3.5.1.11), no gene assigned.
- Penicillin G C16H18N2O4S [extracellular space] ⇌ Penicillin G C16H18N2O4S [periplasm]. Penicillin transport via outer membrane porin, encoded by k141_34_9 or k141_51_12 or k141_56_62 or k141_68_37.

Genes: k141_34_9, k141_51_12, k141_56_62, k141_68_37

Subsystem: penicillin breakdown